Fatty acid biosynthesis in Helicobacter pylori (strain SouthAfrica7)
Subsystem of Path2Models BMID000000142827, a genome-scale metabolic model of Helicobacter pylori (strain SouthAfrica7). It holds 42 reactions and 10 genes.
The model assigns no subsystems; reactions are grouped by the KEGG pathway of their KEGG reaction, so a group may be only a fragment of its pathway. Arrows are two-way because the pipeline did not curate directions.

- H(+) + NADH(2-) + (2E)-Octadecenoyl-[acp] ⇌ Octadecanoyl-[acyl-carrier protein] + NAD(+) in the intracellular. R07765 (EC 1.3.1.93), encoded by HPSA_00980.
- H(+) + NADH(2-) + trans-Hexadec-2-enoyl-[acp] ⇌ NAD(+) + palmitoyl-[acyl-carrier protein] in the intracellular. Hexadecanoyl-[acyl-carrier protein]:malonyl-CoA C-acyltransferase(decarboxylating, oxoacyl- and enoyl-reducing) (EC 1.3.1.9, 2.3.1.86), encoded by HPSA_00980.
- CO(2) + 3-Oxostearoyl-[acp] + holo-[acyl-carrier protein] ⇌ carboxyacetyl-[acyl-carrier protein] + palmitoyl-[acyl-carrier protein] in the intracellular. R07762 (EC 2.3.1.179, 2.3.1.199, 2.3.1.41), encoded by HPSA_02580.
- H(+) + trans-Hexadec-2-enoyl-[acp] + NADPH ⇌ NADP(+) + palmitoyl-[acyl-carrier protein] in the intracellular. Hexadecanoyl-[acyl-carrier protein:malonyl-CoA C-acyltransferase(decarboxylating, oxoacyl- and enoyl-reducing and thioester-hydrolysing) (EC 1.3.1.10, 2.3.1.85), encoded by HPSA_00980.
- H(+) + 3-Oxostearoyl-[acp] + NADPH ⇌ 3-Hydroxyoctadecanoyl-[acp] + NADP(+) in the intracellular. R07763 (EC 1.1.1.100), encoded by HPSA_02590.
- H2O + (2E)-Octadecenoyl-[acp] ⇌ 3-Hydroxyoctadecanoyl-[acp] in the intracellular. R07764 (EC 4.2.1.134), encoded by HPSA_07505.
- H(+) + 3-oxopalmitoyl-[acyl-carrier protein] + NADPH ⇌ (3R)-3-Hydroxypalmitoyl-[acyl-carrier protein] + NADP(+) in the intracellular. (3R)-3-Hydroxypalmitoyl-[acyl-carrier-protein]:NADP+ oxidoreductase (EC 1.1.1.100, 2.3.1.85, 2.3.1.86), encoded by HPSA_02590.
- H2O + trans-Hexadec-2-enoyl-[acp] ⇌ (3R)-3-Hydroxypalmitoyl-[acyl-carrier protein] in the intracellular. (3R)-3-Hydroxypalmitoyl-[acyl-carrier-protein] hydro-lyase (EC 2.3.1.85, 2.3.1.86, 4.2.1.59, 4.2.1.61), encoded by HPSA_07505.
- H(+) + 3-Oxotetradecanoyl-[acp] + NADPH ⇌ (3R)-3-Hydroxytetradecanoyl-[acyl-carrier protein] + NADP(+) in the intracellular. (3R)-3-Hydroxytetradecanoyl-[acyl-carrier-protein]:NADP+ oxidoreductase (EC 1.1.1.100, 2.3.1.85, 2.3.1.86), encoded by HPSA_02590.
- H2O + trans-Tetradec-2-enoyl-[acp] ⇌ (3R)-3-Hydroxytetradecanoyl-[acyl-carrier protein] in the intracellular. (3R)-3-Hydroxypalmitoyl-[acyl-carrier-protein] hydro-lyase (EC 2.3.1.85, 2.3.1.86, 4.2.1.59, 4.2.1.61), encoded by HPSA_07505.
- H(+) + 3-Oxododecanoyl-[acp] + NADPH ⇌ (R)-3-Hydroxydodecanoyl-[acp] + NADP(+) in the intracellular. (3R)-3-Hydroxydodecanoyl-[acyl-carrier-protein]:NADP+ oxidoreductase (EC 1.1.1.100, 2.3.1.85, 2.3.1.86), encoded by HPSA_02590.
- H2O + trans-Dodec-2-enoyl-[acp] ⇌ (R)-3-Hydroxydodecanoyl-[acp] in the intracellular. (3R)-3-Hydroxybutanoyl-[acyl-carrier-protein] hydro-lyase (EC 2.3.1.85, 2.3.1.86, 4.2.1.58, 4.2.1.59, 4.2.1.60, 4.2.1.61), encoded by HPSA_07505.
- H(+) + 3-Oxodecanoyl-[acp] + NADPH ⇌ (3R)-3-Hydroxydecanoyl-[acyl-carrier protein] + NADP(+) in the intracellular. (3R)-3-Hydroxydecanoyl-[acyl-carrier-protein]:NADP+ oxidoreductase (EC 1.1.1.100, 2.3.1.85, 2.3.1.86), encoded by HPSA_02590.
- H2O + trans-Dec-2-enoyl-[acp] ⇌ (3R)-3-Hydroxydecanoyl-[acyl-carrier protein] in the intracellular. (3R)-3-Hydroxybutanoyl-[acyl-carrier-protein] hydro-lyase (EC 2.3.1.85, 2.3.1.86, 4.2.1.58, 4.2.1.59, 4.2.1.60, 4.2.1.61), encoded by HPSA_07505.
- H(+) + 3-Oxooctanoyl-[acp] + NADPH ⇌ (3R)-3-Hydroxyoctanoyl-[acyl-carrier protein] + NADP(+) in the intracellular. (3R)-3-Hydroxyoctanoyl-[acyl-carrier-protein]:NADP+ oxidoreductase (EC 1.1.1.100, 2.3.1.85, 2.3.1.86), encoded by HPSA_02590.
- H2O + trans-Oct-2-enoyl-[acp] ⇌ (3R)-3-Hydroxyoctanoyl-[acyl-carrier protein] in the intracellular. (3R)-3-Hydroxybutanoyl-[acyl-carrier-protein] hydro-lyase (EC 2.3.1.85, 2.3.1.86, 4.2.1.58, 4.2.1.59, 4.2.1.61), encoded by HPSA_07505.
- H(+) + 3-Oxohexanoyl-[acp] + NADPH ⇌ (R)-3-Hydroxyhexanoyl-[acp] + NADP(+) in the intracellular. (3R)-3-Hydroxyhexanoyl-[acyl-carrier-protein]:NADP+ oxidoreductase (EC 1.1.1.100, 2.3.1.85, 2.3.1.86), encoded by HPSA_02590.
- H2O + trans-Hex-2-enoyl-[acp] ⇌ (R)-3-Hydroxyhexanoyl-[acp] in the intracellular. (3R)-3-Hydroxybutanoyl-[acyl-carrier-protein] hydro-lyase (EC 2.3.1.85, 2.3.1.86, 4.2.1.58, 4.2.1.59), encoded by HPSA_07505.
- H(+) + acetoacetyl-[acyl-carrier protein] + NADPH ⇌ NADP(+) + (3R)-3-Hydroxybutanoyl-[acyl-carrier protein] in the intracellular. (3R)-3-Hydroxybutanoyl-[acyl-carrier protein]:NADP+ oxidoreductase (EC 1.1.1.100, 2.3.1.85, 2.3.1.86), encoded by HPSA_02590.
- H2O + But-2-enoyl-[acyl-carrier protein] ⇌ (3R)-3-Hydroxybutanoyl-[acyl-carrier protein] in the intracellular. (3R)-3-Hydroxybutanoyl-[acyl-carrier-protein] hydro-lyase (EC 4.2.1.58, 4.2.1.59), encoded by HPSA_07505.
- H(+) + trans-Tetradec-2-enoyl-[acp] + NADPH ⇌ NADP(+) + myristoyl-[acyl-carrier protein] in the intracellular. Tetradecanoyl-[acyl-carrier protein]:malonyl-CoA C-acyltransferase(decarboxylating, oxoacyl- and enoyl-reducing and thioester-hydrolysing) (EC 1.3.1.10, 2.3.1.85), encoded by HPSA_00980.
- CO(2) + 3-oxopalmitoyl-[acyl-carrier protein] + holo-[acyl-carrier protein] ⇌ carboxyacetyl-[acyl-carrier protein] + myristoyl-[acyl-carrier protein] in the intracellular. Tetradecanoyl-[acyl-carrier protein]:malonyl-[acyl-carrier-protein] C-acyltransferase (decarboxylating) (EC 2.3.1.179, 2.3.1.180, 2.3.1.41, 2.3.1.85, 2.3.1.86), encoded by HPSA_02580.
- acetyl-[acyl-carrier protein] + carboxyacetyl-[acyl-carrier protein] ⇌ acetoacetyl-[acyl-carrier protein] + CO(2) + holo-[acyl-carrier protein] in the intracellular. Acyl-[acyl-carrier-protein]:malonyl-[acyl-carrier-protein] C-acyltransferase (decarboxylating) (EC 2.3.1.179, 2.3.1.180, 2.3.1.41, 2.3.1.85, 2.3.1.86), encoded by HPSA_01015 or HPSA_02580.
- CoA + acetyl-[acyl-carrier protein] ⇌ acetyl-CoA(4-) + holo-[acyl-carrier protein] in the intracellular. acetyl-CoA:[acyl-carrier-protein] S-acetyltransferase (EC 2.3.1.179, 2.3.1.180, 2.3.1.38, 2.3.1.41, 2.3.1.85, 2.3.1.86), encoded by HPSA_01015.
- CO(2) + 3-Oxotetradecanoyl-[acp] + holo-[acyl-carrier protein] ⇌ carboxyacetyl-[acyl-carrier protein] + a dodecanoyl-[acp] in the intracellular. dodecanoyl-[acyl-carrier-protein]:malonyl-[acyl-carrier-protein] C-acyltransferase (decarboxylating) (EC 2.3.1.179, 2.3.1.180, 2.3.1.41, 2.3.1.85, 2.3.1.86), encoded by HPSA_02580.
- H(+) + NADH(2-) + trans-Dodec-2-enoyl-[acp] ⇌ a dodecanoyl-[acp] + NAD(+) in the intracellular. Dodecanoyl-[acyl-carrier protein]:malonyl-CoA C-acyltransferase(decarboxylating, oxoacyl- and enoyl-reducing) (EC 1.3.1.9, 2.3.1.86), encoded by HPSA_00980.
- H(+) + trans-Dodec-2-enoyl-[acp] + NADPH ⇌ NADP(+) + a dodecanoyl-[acp] in the intracellular. Dodecanoyl-[acyl-carrier protein]: malonyl-CoA C-acyltransferase(decarboxylating, oxoacyl- and enoyl-reducing and thioester-hydrolysing) (EC 1.3.1.10, 2.3.1.85), encoded by HPSA_00980.
- H(+) + trans-Dec-2-enoyl-[acp] + NADPH ⇌ decanoyl-[acyl-carrier protein] + NADP(+) in the intracellular. Decanoyl-[acyl-carrier protein]:malonyl-CoA C-acyltransferase(decarboxylating, oxoacyl- and enoyl-reducing and thioester-hydrolysing) (EC 1.3.1.10, 2.3.1.85), encoded by HPSA_00980.
- CO(2) + 3-Oxododecanoyl-[acp] + holo-[acyl-carrier protein] ⇌ decanoyl-[acyl-carrier protein] + carboxyacetyl-[acyl-carrier protein] in the intracellular. Decanoyl-[acyl-carrier protein]:malonyl-[acyl-carrier-protein] C-acyltransferase (decarboxylating) (EC 2.3.1.179, 2.3.1.180, 2.3.1.41, 2.3.1.85, 2.3.1.86), encoded by HPSA_02580.
- H(+) + NADH(2-) + trans-Dec-2-enoyl-[acp] ⇌ decanoyl-[acyl-carrier protein] + NAD(+) in the intracellular. Decanoyl-[acyl-carrier protein]:malonyl-CoA C-acyltransferase(decarboxylating, oxoacyl- and enoyl-reducing) (EC 1.3.1.9, 2.3.1.86), encoded by HPSA_00980.
- H(+) + NADH(2-) + trans-Tetradec-2-enoyl-[acp] ⇌ myristoyl-[acyl-carrier protein] + NAD(+) in the intracellular. Tetradecanoyl-[acyl-carrier protein]:malonyl-CoA C-acyltransferase(decarboxylating, oxoacyl- and enoyl-reducing) (EC 1.3.1.9, 2.3.1.86), encoded by HPSA_00980.
- H(+) + NADH(2-) + trans-Oct-2-enoyl-[acp] ⇌ NAD(+) + octanoyl-[acyl-carrier protein] in the intracellular. Octanoyl-[acyl-carrier protein]:malonyl-CoA C-acyltransferase(decarboxylating, oxoacyl- and enoyl-reducing) (EC 1.3.1.9, 2.3.1.86), encoded by HPSA_00980.
- H(+) + NADH(2-) + trans-Hex-2-enoyl-[acp] ⇌ Hexanoyl-[acp] + NAD(+) in the intracellular. Hexanoyl-[acyl-carrier protein]:malonyl-CoA C-acyltransferase(decarboxylating, oxoacyl- and enoyl-reducing) (EC 1.3.1.9, 2.3.1.86), encoded by HPSA_00980.
- CO(2) + 3-Oxooctanoyl-[acp] + holo-[acyl-carrier protein] ⇌ carboxyacetyl-[acyl-carrier protein] + Hexanoyl-[acp] in the intracellular. hexanoyl-[acyl-carrier protein]:malonyl-[acyl-carrier-protein] C-acyltransferase (decarboxylating) (EC 2.3.1.179, 2.3.1.180, 2.3.1.41, 2.3.1.85, 2.3.1.86), encoded by HPSA_02580.
- H(+) + trans-Hex-2-enoyl-[acp] + NADPH ⇌ Hexanoyl-[acp] + NADP(+) in the intracellular. Hexanoyl-[acyl-carrier protein]:oxoacyl- and enoyl-reducing and thioester-hydrolysing) (EC 1.3.1.10, 2.3.1.85), encoded by HPSA_00980.
- H(+) + trans-Oct-2-enoyl-[acp] + NADPH ⇌ NADP(+) + octanoyl-[acyl-carrier protein] in the intracellular. Octanoyl-[acyl-carrier protein]:malonyl-CoA C-acyltransferase(decarboxylating, oxoacyl- and enoyl-reducing and thioester-hydrolysing) (EC 1.3.1.10, 2.3.1.85), encoded by HPSA_00980.
- H(+) + But-2-enoyl-[acyl-carrier protein] + NADPH ⇌ Butyryl-[acp] + NADP(+) in the intracellular. Butyryl-[acyl-carrier protein]:malonyl-CoA C-acyltransferase(decarboxylating, oxoacyl- and enoyl-reducing and thioester-hydrolysing) (EC 1.3.1.10), encoded by HPSA_00980.
- CO(2) + 3-Oxohexanoyl-[acp] + holo-[acyl-carrier protein] ⇌ carboxyacetyl-[acyl-carrier protein] + Butyryl-[acp] in the intracellular. butyryl-[acyl-carrier protein]:malonyl-[acyl-carrier-protein] C-acyltransferase (decarboxylating) (EC 2.3.1.179, 2.3.1.180, 2.3.1.41, 2.3.1.85, 2.3.1.86), encoded by HPSA_02580.
- H(+) + NADH(2-) + But-2-enoyl-[acyl-carrier protein] ⇌ Butyryl-[acp] + NAD(+) in the intracellular. Butyryl-[acyl-carrier protein]:malonyl-CoA C-acyltransferase(decarboxylating, oxoacyl- and enoyl-reducing) (EC 1.3.1.9, 2.3.1.86), encoded by HPSA_00980.
- CO(2) + 3-Oxodecanoyl-[acp] + holo-[acyl-carrier protein] ⇌ carboxyacetyl-[acyl-carrier protein] + octanoyl-[acyl-carrier protein] in the intracellular. Octanoyl-[acyl-carrier protein]:malonyl-[acyl-carrier-protein] C-acyltransferase (decarboxylating) (EC 2.3.1.179, 2.3.1.180, 2.3.1.41, 2.3.1.85, 2.3.1.86), encoded by HPSA_02580.
- CoA + carboxyacetyl-[acyl-carrier protein] ⇌ malonyl-CoA(5-) + holo-[acyl-carrier protein] in the intracellular. Malonyl-CoA:[acyl-carrier-protein] S-malonyltransferase (EC 2.3.1.0, 2.3.1.39, 2.3.1.85, 2.3.1.86), encoded by HPSA_00465.
- H(+) + malonyl-CoA(5-) + ADP + phosphate ⇌ acetyl-CoA(4-) + ATP + bicarbonate in the intracellular. Acetyl-CoA:carbon-dioxide ligase (ADP-forming) (EC 6.4.1.2), encoded by HPSA_02575 or HPSA_04770 or HPSA_05250 or HPSA_05255.